Ether lipid metabolism - Enterobacter sp. AN-K1
KEGG pathway enk00565
Organism: Enterobacter sp. AN-K1 (Prokaryotes > Bacteria > Enterobacteria > Enterobacter)
Derived from the reference map by orthology, which does not show that the pathway is active here.
Class: Metabolism > Lipid metabolism

[Reactions]
- O-1-Alk-1-enyl-2-acyl-sn-glycero-3-phosphoethanolamine => 1-(1-Alkenyl)-sn-glycero-3-phosphoethanolamine. O-1-Alk-1-enyl-2-acyl-sn-glycero-3-phosphoethanolamine + H2O <=> 1-(1-Alkenyl)-sn-glycero-3-phosphoethanolamine + Carboxylate (R07379, EC 3.1.1.4). Catalysed by phospholipase A1/A2: pldA (LOC22_11810).
- 1-Radyl-2-acyl-sn-glycero-3-phosphocholine => 1-Organyl-2-lyso-sn-glycero-3-phosphocholine. 1-Radyl-2-acyl-sn-glycero-3-phosphocholine + H2O <=> 1-Organyl-2-lyso-sn-glycero-3-phosphocholine + Carboxylate (R07387, EC 3.1.1.4). Catalysed by phospholipase A1/A2: pldA.
